Pathway: Nucleotide metabolism - Natrarchaeobaculum sulfurireducens AArc1
KEGG pathway nan01232
Organism: Natrarchaeobaculum sulfurireducens AArc1 (Prokaryotes > Archaea > Methanobacteriota > Natrarchaeobaculum)
Projected from a reference pathway through KEGG orthologs, so not all of it need apply to this organism.
Class: Pathway map

## Deoxyribonucleotide biosynthesis, ADP/GDP/CDP/UDP => dATP/dGTP/dCTP/dUTP (module M00053, complete in this genome)
(1) ADP => dADP. dADP + Thioredoxin disulfide + H2O <=> Thioredoxin + ADP (R02017, EC 1.17.4.1). Catalysed by ribonucleoside-diphosphate reductase alpha chain: AArc1_0880, AArc1_1689; ribonucleoside-diphosphate reductase beta chain: AArc1_0879, AArc1_0969.
(2) dADP <=> dATP. ATP + dADP <=> ADP + dATP (R01137, EC 2.7.4.6). Catalysed by nucleoside-diphosphate kinase: AArc1_1171.
(3) New starting compound: GDP => dGDP. dGDP + Thioredoxin disulfide + H2O <=> GDP + Thioredoxin (R02019, EC 1.17.4.1). Catalysed by ribonucleoside-diphosphate reductase alpha chain: AArc1_0880, AArc1_1689; ribonucleoside-diphosphate reductase beta chain: AArc1_0879, AArc1_0969.
(4) dGDP <=> dGTP. ATP + dGDP <=> ADP + dGTP (R01857, EC 2.7.4.6). Catalysed by nucleoside-diphosphate kinase: AArc1_1171.
(5) New starting compound: CDP => dCDP. dCDP + Thioredoxin disulfide + H2O <=> Thioredoxin + CDP (R02024, EC 1.17.4.1). Catalysed by ribonucleoside-diphosphate reductase alpha chain: AArc1_0880, AArc1_1689; ribonucleoside-diphosphate reductase beta chain: AArc1_0879, AArc1_0969.
(6) dCDP <=> dCTP. ATP + dCDP <=> ADP + dCTP (R02326, EC 2.7.4.6). Catalysed by nucleoside-diphosphate kinase: AArc1_1171.
(7) New starting compound: UDP <=> dUDP. dUDP + Thioredoxin disulfide + H2O <=> Thioredoxin + UDP (R02018, EC 1.17.4.1). Catalysed by ribonucleoside-diphosphate reductase alpha chain: AArc1_0880, AArc1_1689; ribonucleoside-diphosphate reductase beta chain: AArc1_0879, AArc1_0969.
(8) dUDP <=> dUTP. ATP + dUDP <=> ADP + dUTP (R02331, EC 2.7.4.6). Catalysed by nucleoside-diphosphate kinase: AArc1_1171.

## Pyrimidine deoxyribonucleotide biosynthesis, UDP => dTTP (module M00938, complete in this genome)
(1) UDP <=> dUDP. Reaction R02018 (AArc1_0880, AArc1_1689, AArc1_0879, AArc1_0969), as in step 7 of module M00053.
(2) dUDP <=> dUTP. Reaction R02331 (AArc1_1171), as in step 8 of module M00053.
(3) dUTP => dUMP. dUTP + H2O <=> dUMP + Diphosphate (R02100, EC 3.6.1.23). Catalysed by dUTP diphosphatase: AArc1_0775.
(4) dUMP => dTMP. dUMP + 5,10-Methylenetetrahydrofolate <=> Dihydrofolate + dTMP (R02101, EC 2.1.1.45). Catalysed by thymidylate synthase: AArc1_1957.
(5) dTMP => dTDP. ATP + dTMP <=> ADP + dTDP (R02094, EC 2.7.4.9). Catalysed by dTMP kinase: AArc1_3130.
(6) dTDP <=> dTTP. ATP + dTDP <=> ADP + dTTP (R02093, EC 2.7.4.6). Catalysed by nucleoside-diphosphate kinase: AArc1_1171.

## Pyrimidine ribonucleotide biosynthesis, UMP => UDP/UTP,CDP/CTP (module M00052, complete in this genome)
(1) UMP <=> UDP. ATP + UMP <=> ADP + UDP (R00158, EC 2.7.4.22). Catalysed by uridylate kinase: AArc1_0401.
(2) UDP <=> UTP. ATP + UDP <=> ADP + UTP (R00156, EC 2.7.4.6). Catalysed by nucleoside-diphosphate kinase: AArc1_1171.
(3) UTP => CTP. ATP + UTP + Ammonia <=> ADP + Orthophosphate + CTP (R00571, EC 6.3.4.2). Catalysed by CTP synthase: AArc1_2954. Alternatively: ATP + UTP + L-Glutamine + H2O <=> ADP + Orthophosphate + CTP + L-Glutamate (R00573, EC 6.3.4.2). Catalysed by CTP synthase: AArc1_2954.
(4) CTP <=> CDP. ATP + CDP <=> ADP + CTP (R00570, EC 2.7.4.6). Catalysed by nucleoside-diphosphate kinase: AArc1_1171.

## Adenine ribonucleotide biosynthesis, IMP => ADP,ATP (module M00049, complete in this genome)
(1) IMP => N6-(1,2-Dicarboxyethyl)-AMP. GTP + IMP + L-Aspartate <=> GDP + Orthophosphate + N6-(1,2-Dicarboxyethyl)-AMP (R01135, EC 6.3.4.4). Catalysed by adenylosuccinate synthase: AArc1_1918.
(2) N6-(1,2-Dicarboxyethyl)-AMP => AMP. N6-(1,2-Dicarboxyethyl)-AMP <=> Fumarate + AMP (R01083, EC 4.3.2.2). Catalysed by adenylosuccinate lyase: AArc1_2976.
(3) AMP <=> ADP. ATP + AMP <=> 2 ADP (R00127, EC 2.7.4.3). Catalysed by adenylate kinase: AArc1_1315; adenylate kinase: AArc1_1440.
(4) ADP <=> ATP. ATP + NDP <=> ADP + Nucleoside triphosphate (R00331, EC 2.7.4.6). Catalysed by nucleoside-diphosphate kinase: AArc1_1171.

## Guanine ribonucleotide biosynthesis, IMP => GDP,GTP (module M00050, partly present)
(1) IMP => Xanthosine 5'-phosphate. IMP + NAD+ + H2O <=> Xanthosine 5'-phosphate + NADH + H+ (R01130, EC 1.1.1.205). Catalysed by IMP dehydrogenase: AArc1_1528, AArc1_2324.
(2) Xanthosine 5'-phosphate => GMP. ATP + Xanthosine 5'-phosphate + Ammonia <=> AMP + Diphosphate + GMP (R01230, EC 6.3.5.2). Catalysed by GMP synthase (glutamine-hydrolysing): AArc1_2468, AArc1_2955, AArc1_3219, AArc1_3506. Alternatively: ATP + Xanthosine 5'-phosphate + L-Glutamine + H2O <=> AMP + Diphosphate + GMP + L-Glutamate (R01231, EC 6.3.5.2). Catalysed by GMP synthase (glutamine-hydrolysing): AArc1_2468, AArc1_2955, AArc1_3219, AArc1_3506.
(3) GMP <=> GDP. Reaction R00332. No gene is listed for this step.
(4) GDP <=> GTP. ATP + GDP <=> ADP + GTP (R00330, EC 2.7.4.6). Catalysed by nucleoside-diphosphate kinase: AArc1_1171.

## Further reactions
  IMP => Inosine. IMP + H2O <=> Inosine + Orthophosphate (R01126, EC 3.1.3.5). Catalysed by 5'/3'-nucleotidase: AArc1_1908, AArc1_2726.
  AMP => Adenosine. AMP + H2O <=> Adenosine + Orthophosphate (R00183, EC 3.1.3.5). Catalysed by 5'/3'-nucleotidase: AArc1_1908, AArc1_2726.
  GMP => Guanosine. GMP + H2O <=> Guanosine + Orthophosphate (R01227, EC 3.1.3.5). Catalysed by 5'/3'-nucleotidase: AArc1_1908, AArc1_2726.
  Guanosine <=> Guanine. Guanosine + Orthophosphate <=> Guanine + alpha-D-Ribose 1-phosphate (R02147, EC 2.4.2.15). Catalysed by guanosine phosphorylase: AArc1_3107.
  Adenine <=> AMP. AMP + Diphosphate <=> Adenine + 5-Phospho-alpha-D-ribose 1-diphosphate (R00190, EC 2.4.2.7). Catalysed by adenine phosphoribosyltransferase: AArc1_1651, AArc1_2619.
  AMP => Adenine. AMP + Orthophosphate <=> Adenine + D-Ribose 1,5-bisphosphate (R10836, EC 2.4.2.57). Catalysed by AMP phosphorylase: AArc1_1083.
  dGMP => Deoxyguanosine. dGMP + H2O <=> Deoxyguanosine + Orthophosphate (R01968, EC 3.1.3.5). Catalysed by 5'/3'-nucleotidase: AArc1_1908, AArc1_2726.
  Uracil => UMP. UMP + Diphosphate <=> Uracil + 5-Phospho-alpha-D-ribose 1-diphosphate (R00966, EC 2.4.2.9). Catalysed by uracil phosphoribosyltransferase: AArc1_0315.
  UMP => Uridine. UMP + H2O <=> Uridine + Orthophosphate (R00963, EC 3.1.3.5, 3.1.3.-). Catalysed by 5'/3'-nucleotidase: AArc1_1908, AArc1_2726; pyrimidine 5'-nucleotidase: AArc1_2811.
  Uridine => UMP. ATP + Uridine <=> ADP + UMP (R00964, EC 2.7.1.48). Catalysed by uridine kinase: AArc1_2511.
  UMP => Uracil. UMP + Orthophosphate <=> Uracil + D-Ribose 1,5-bisphosphate (R10838, EC 2.4.2.57). Catalysed by AMP phosphorylase: AArc1_1083.
  Uridine => UMP. GTP + Uridine <=> GDP + UMP (R00968, EC 2.7.1.48). Catalysed by uridine kinase: AArc1_2511.
  Uridine <=> Uracil. Uridine + Orthophosphate <=> Uracil + alpha-D-Ribose 1-phosphate (R01876, EC 2.4.2.3). Catalysed by uridine phosphorylase: AArc1_1505.
  CMP => Cytidine. CMP + H2O <=> Cytidine + Orthophosphate (R00511, EC 3.1.3.5, 3.1.3.-). Catalysed by 5'/3'-nucleotidase: AArc1_1908, AArc1_2726; pyrimidine 5'-nucleotidase: AArc1_2811.
  Cytidine => CMP. ATP + Cytidine <=> ADP + CMP (R00513, EC 2.7.1.48). Catalysed by uridine kinase: AArc1_2511.
  CMP <=> CDP. ATP + CMP <=> ADP + CDP (R00512, EC 2.7.4.25). Catalysed by CMP/dCMP kinase: AArc1_1318.
  CMP => Cytosine. CMP + Orthophosphate <=> Cytosine + D-Ribose 1,5-bisphosphate (R10837, EC 2.4.2.57). Catalysed by AMP phosphorylase: AArc1_1083.
  Cytidine => CMP. GTP + Cytidine <=> GDP + CMP (R00517, EC 2.7.1.48). Catalysed by uridine kinase: AArc1_2511.
  Cytidine => Uridine. Cytidine + H2O <=> Uridine + Ammonia (R01878, EC 3.5.4.5). Catalysed by cytidine deaminase: AArc1_1504.
  dUMP => dUDP. ATP + dUMP <=> ADP + dUDP (R02098, EC 2.7.4.9). Catalysed by dTMP kinase: AArc1_3130.
  dUMP => Deoxyuridine. dUMP + H2O <=> Deoxyuridine + Orthophosphate (R02102, EC 3.1.3.5, 3.1.3.-). Catalysed by 5'/3'-nucleotidase: AArc1_1908, AArc1_2726; pyrimidine 5'-nucleotidase: AArc1_2811.
  dCMP => Deoxycytidine. dCMP + H2O <=> Deoxycytidine + Orthophosphate (R01664, EC 3.1.3.5, 3.1.3.-). Catalysed by 5'/3'-nucleotidase: AArc1_1908, AArc1_2726; pyrimidine 5'-nucleotidase: AArc1_2811.
  dCMP <=> dCDP. ATP + dCMP <=> ADP + dCDP (R01665, EC 2.7.4.25). Catalysed by CMP/dCMP kinase: AArc1_1318.
  Deoxycytidine => Deoxyuridine. Deoxycytidine + H2O <=> Deoxyuridine + Ammonia (R02485, EC 3.5.4.5). Catalysed by cytidine deaminase: AArc1_1504.
  dCTP => dUTP. dCTP + H2O <=> dUTP + Ammonia (R02325, EC 3.5.4.13). Catalysed by dCTP deaminase: AArc1_2508.
  dTMP => Thymidine. dTMP + H2O <=> Thymidine + Orthophosphate (R01569, EC 3.1.3.5, 3.1.3.-). Catalysed by 5'/3'-nucleotidase: AArc1_1908, AArc1_2726; pyrimidine 5'-nucleotidase: AArc1_2811.
  Xanthosine 5'-phosphate => Xanthosine. Xanthosine 5'-phosphate + H2O <=> Xanthosine + Orthophosphate (R02719, EC 3.1.3.5). Catalysed by 5'/3'-nucleotidase: AArc1_1908, AArc1_2726.
  ATP => ADP. ATP + H2O <=> ADP + Orthophosphate (R00086, EC 3.6.1.15). Catalysed by nucleoside-triphosphatase: AArc1_0783.
  XTP => Xanthosine 5'-phosphate. XTP + H2O <=> Xanthosine 5'-phosphate + Diphosphate (R02720, EC 3.6.1.66). Catalysed by XTP/dITP diphosphohydrolase: AArc1_0724.
  dIDP <=> dITP. ATP + dIDP <=> ADP + dITP (R03530, EC 2.7.4.6). Catalysed by nucleoside-diphosphate kinase: AArc1_1171.
  dITP => 2'-Deoxyinosine 5'-phosphate. dITP + H2O <=> 2'-Deoxyinosine 5'-phosphate + Diphosphate (R03531, EC 3.6.1.66). Catalysed by XTP/dITP diphosphohydrolase: AArc1_0724.
  2'-Deoxyinosine 5'-phosphate => Deoxyinosine. 2'-Deoxyinosine 5'-phosphate + H2O <=> Deoxyinosine + Orthophosphate (R12958, EC 3.1.3.5). Catalysed by 5'/3'-nucleotidase: AArc1_1908, AArc1_2726.
  XTP => XDP. XTP + H2O <=> XDP + Orthophosphate (R12589, EC 3.6.1.73). Catalysed by inosine/xanthosine triphosphatase: AArc1_2805.
  ITP => IDP. ITP + H2O <=> IDP + Orthophosphate (R00719, EC 3.6.1.73). Catalysed by inosine/xanthosine triphosphatase: AArc1_2805.
  IDP <=> ITP. ATP + IDP <=> ADP + ITP (R00722, EC 2.7.4.6). Catalysed by nucleoside-diphosphate kinase: AArc1_1171.
  dAMP <=> dADP. ATP + dAMP <=> ADP + dADP (R01547, EC 2.7.4.3). Catalysed by adenylate kinase: AArc1_1315; adenylate kinase: AArc1_1440.
  dAMP => Deoxyadenosine. dAMP + H2O <=> Deoxyadenosine + Orthophosphate (R02088, EC 3.1.3.5). Catalysed by 5'/3'-nucleotidase: AArc1_1908, AArc1_2726.

## Modules complete in this genome
  Adenine ribonucleotide biosynthesis, IMP => ADP,ATP (M00049)
  Pyrimidine ribonucleotide biosynthesis, UMP => UDP/UTP,CDP/CTP (M00052)
  Deoxyribonucleotide biosynthesis, ADP/GDP/CDP/UDP => dATP/dGTP/dCTP/dUTP (M00053)
  Pyrimidine deoxyribonucleotide biosynthesis, UDP => dTTP (M00938)
